One subsystem of BF_SR_Cellulose (itsamit/BovineGut), a genome-scale metabolic model of an organism or community that the file does not name: 40 reactions and 40 genes.
The model file names no subsystems; reactions are grouped by the subsystem or pathway that their identifiers have in BiGG, VMH, KEGG or MetaCyc, so a group may be only a fragment of its pathway.

reaction | equation | compartment | EC | gene rule | PMID
ATP:shikimate 3-phosphotransferase | Shikimate + ATP <=> 3-phosphoshikimate + ADP + H+ | c0sr | 2.7.1.71 | fig|6666666.1104745.peg.725 | -
Phosphoenolpyruvate:3-phosphoshikimate 5-O-(1-carboxyvinyl)-transferase | Phosphoenolpyruvate + 3-phosphoshikimate <=> Phosphate + 5-O--1-Carboxyvinyl-3-phosphoshikimate | c0sr | 2.5.1.19 | - | -
5 O 1 Carboxyvinyl 3 phosphoshikimate phosphate lyase chorismate forming | 5-O--1-Carboxyvinyl-3-phosphoshikimate => Phosphate + Chorismate | c0sr | 4.2.3.5 | fig|6666666.1104745.peg.726 | -
Chorismate pyruvate-lyase (amino-accepting) | L-Glutamine + Chorismate => Anthranilate + Pyruvate + L-Glutamate + H+ | c0sr | 4.1.3.27 | (fig|6666666.1104745.peg.2462) and (fig|6666666.1104745.peg.2463) | -
N 5 Phospho D ribosylanthranilate pyrophosphate phosphoribosyl transferase | Anthranilate + PRPP => PPi + H+ + N-5-phosphoribosyl-anthranilate | c0sr | 2.4.2.18 | fig|6666666.1104745.peg.1242 | -
N-(5-Phospho-beta-D-ribosyl)anthranilate ketol-isomerase | N-5-phosphoribosyl-anthranilate <=> 1-(2-carboxyphenylamino)-1-deoxyribulose 5-phosphate | c0sr | 5.3.1.24 | fig|6666666.1104745.peg.2341 or fig|6666666.1104745.peg.810 or fig|6666666.1104745.peg.2558 or fig|6666666.1104745.peg.1904 | -
1 2 Carboxyphenylamino 1 deoxy D ribulose 5 phosphate carboxy lyasecyclizing | H+ + 1-(2-carboxyphenylamino)-1-deoxyribulose 5-phosphate => H2O + CO2 + Indoleglycerol phosphate | c0sr | 4.1.1.48 | fig|6666666.1104745.peg.1243 | -
1S 2R 1 C indol 3 ylglycerol 3 phosphate D glyceraldehyde 3 phosphate lyase | Indoleglycerol phosphate <=> Glyceraldehyde3-phosphate + indol | c0sr | 4.1.2.8, 4.2.1.20 | ((fig|6666666.1104745.peg.1245) and (fig|6666666.1104745.peg.1244)) or fig|6666666.1104745.peg.1464 | -
L serine hydro lyase adding indole L tryptophan forming | L-Serine + indol => L-Tryptophan + H2O | c0sr | 4.2.1.122, 4.2.1.20 | ((fig|6666666.1104745.peg.1244) and (fig|6666666.1104745.peg.1245)) or fig|6666666.1104745.peg.1464 | -
chorismate pyruvate lyase amino accepting anthranilate forming | NH3 + Chorismate => H2O + Pyruvate + H+ + Anthranilate | c0sr | 4.1.3.27 | (fig|6666666.1104745.peg.2463) and (fig|6666666.1104745.peg.2462) | -
Chorismate pyruvatemutase | Chorismate => Prephenate | c0sr | 5.4.99.5 | - | -
Prephenate:NAD+ oxidoreductase(decarboxylating) | Prephenate + NAD => p-hydroxyphenylpyruvate + NADH + CO2 | c0sr | 1.3.1.12 | fig|6666666.1104745.peg.986 | -
Prephenate:NADP+ oxidoreductase(decarboxylating) | NADP + Prephenate => NADPH + CO2 + p-hydroxyphenylpyruvate | c0sr | 1.3.1.13 | fig|6666666.1104745.peg.986 | -
prephenate hydro lyase decarboxylating phenylpyruvate forming | H+ + Prephenate => Phenylpyruvate + H2O + CO2 | c0sr | 4.2.1.51, 4.2.1.91 | fig|6666666.1104745.peg.2483 or fig|6666666.1104745.peg.97 | -
L arogenate 2 oxoglutarate aminotransferase | Pretyrosine + Oxaloacetate <=> L-Aspartate + Prephenate | c0sr | 2.6.1.57, 2.6.1.78 | fig|6666666.1104745.peg.2901 or fig|6666666.1104745.peg.2553 | -
Shikimate NADP plus 3 oxidoreductase | NADP + Shikimate <=> 3-Dehydroshikimate + NADPH + H+ | c0sr | 1.1.1.25, 1.1.1.282 | fig|6666666.1104745.peg.1014 | -
L arogenate hydro lyase decarboxylating L phenylalanine forming | H+ + Pretyrosine => H2O + CO2 + L-Phenylalanine | c0sr | 4.2.1.51, 4.2.1.91 | fig|6666666.1104745.peg.2483 | -
Phosphoenolpyruvate D erythrose 4 phosphate C 1 carboxyvinyltransferase phosphate hydrolysing 2 carboxy 2 oxoethyl forming | H2O + Phosphoenolpyruvate + D-Erythrose4-phosphate => Phosphate + DAHP | c0sr | 2.5.1.54, 4.1.2.15 | unknown gene and (fig|6666666.1104745.peg.96 or fig|6666666.1104745.peg.987) and unknown gene | -
2 Dehydro 3 deoxy D arabino heptonate 7 phosphate phosphate lyase cyclyzing | DAHP => 5-Dehydroquinate + Phosphate | c0sr | 4.2.3.4 | fig|6666666.1104745.peg.724 | -
3-Dehydroquinate hydro-lyase | 5-Dehydroquinate => H2O + 3-Dehydroshikimate | c0sr | 4.2.1.10 | fig|6666666.1104745.peg.2865 | -
ATP:shikimate 3-phosphotransferase | Shikimate + ATP <=> 3-phosphoshikimate + ADP + H+ | c0bf | 2.7.1.71 | fig|6666666.1032887.peg.3744 or fig|6666666.1032887.peg.623 | -
Phosphoenolpyruvate:3-phosphoshikimate 5-O-(1-carboxyvinyl)-transferase | Phosphoenolpyruvate + 3-phosphoshikimate <=> Phosphate + 5-O--1-Carboxyvinyl-3-phosphoshikimate | c0bf | 2.5.1.19 | - | -
5 O 1 Carboxyvinyl 3 phosphoshikimate phosphate lyase chorismate forming | 5-O--1-Carboxyvinyl-3-phosphoshikimate => Phosphate + Chorismate | c0bf | 4.2.3.5 | fig|6666666.1032887.peg.41 | -
Chorismate pyruvate-lyase (amino-accepting) | Chorismate + L-Glutamine => Anthranilate + Pyruvate + L-Glutamate + H+ | c0bf | 4.1.3.27 | (fig|6666666.1032887.peg.937) and (fig|6666666.1032887.peg.938) | -
N 5 Phospho D ribosylanthranilate pyrophosphate phosphoribosyl transferase | Anthranilate + PRPP => PPi + H+ + N-5-phosphoribosyl-anthranilate | c0bf | 2.4.2.18 | fig|6666666.1032887.peg.3305 | -
N-(5-Phospho-beta-D-ribosyl)anthranilate ketol-isomerase | N-5-phosphoribosyl-anthranilate <=> 1-(2-carboxyphenylamino)-1-deoxyribulose 5-phosphate | c0bf | 5.3.1.24 | fig|6666666.1032887.peg.3303 | -
1 2 Carboxyphenylamino 1 deoxy D ribulose 5 phosphate carboxy lyasecyclizing | H+ + 1-(2-carboxyphenylamino)-1-deoxyribulose 5-phosphate => H2O + CO2 + Indoleglycerol phosphate | c0bf | 4.1.1.48 | fig|6666666.1032887.peg.3304 | -
1S 2R 1 C indol 3 ylglycerol 3 phosphate D glyceraldehyde 3 phosphate lyase | Indoleglycerol phosphate <=> Glyceraldehyde3-phosphate + indol | c0bf | 4.1.2.8, 4.2.1.20 | (fig|6666666.1032887.peg.3302) and (fig|6666666.1032887.peg.3301) | -
L serine hydro lyase adding indole L tryptophan forming | L-Serine + indol => L-Tryptophan + H2O | c0bf | 4.2.1.122, 4.2.1.20 | (fig|6666666.1032887.peg.3302) and (fig|6666666.1032887.peg.3301) | -
chorismate pyruvate lyase amino accepting anthranilate forming | NH3 + Chorismate => H2O + Pyruvate + H+ + Anthranilate | c0bf | 4.1.3.27 | (fig|6666666.1032887.peg.937) and (fig|6666666.1032887.peg.938) | -
Chorismate pyruvatemutase | Chorismate => Prephenate | c0bf | 5.4.99.5 | - | -
Prephenate:NAD+ oxidoreductase(decarboxylating) | Prephenate + NAD => p-hydroxyphenylpyruvate + NADH + CO2 | c0bf | 1.3.1.12 | fig|6666666.1032887.peg.2375 | -
Prephenate:NADP+ oxidoreductase(decarboxylating) | NADP + Prephenate => NADPH + CO2 + p-hydroxyphenylpyruvate | c0bf | 1.3.1.13 | fig|6666666.1032887.peg.2375 | -
prephenate hydro lyase decarboxylating phenylpyruvate forming | H+ + Prephenate => Phenylpyruvate + H2O + CO2 | c0bf | 4.2.1.51, 4.2.1.91 | fig|6666666.1032887.peg.957 or fig|6666666.1032887.peg.3545 | -
L arogenate 2 oxoglutarate aminotransferase | Pretyrosine + Oxaloacetate <=> L-Aspartate + Prephenate | c0bf | 2.6.1.57, 2.6.1.78 | fig|6666666.1032887.peg.4031 | -
L arogenate hydro lyase decarboxylating L phenylalanine forming | H+ + Pretyrosine => H2O + CO2 + L-Phenylalanine | c0bf | 4.2.1.51, 4.2.1.91 | fig|6666666.1032887.peg.3545 | -
Phosphoenolpyruvate D erythrose 4 phosphate C 1 carboxyvinyltransferase phosphate hydrolysing 2 carboxy 2 oxoethyl forming | H2O + Phosphoenolpyruvate + D-Erythrose4-phosphate => Phosphate + DAHP | c0bf | 2.5.1.54, 4.1.2.15 | unknown genes and (fig|6666666.1032887.peg.923) | -
2 Dehydro 3 deoxy D arabino heptonate 7 phosphate phosphate lyase cyclyzing | DAHP => 5-Dehydroquinate + Phosphate | c0bf | 4.2.3.4 | fig|6666666.1032887.peg.1113 | -
3-Dehydroquinate hydro-lyase | 5-Dehydroquinate => 3-Dehydroshikimate + H2O | c0bf | 4.2.1.10 | fig|6666666.1032887.peg.622 | -
Shikimate:NADP+ 3-oxidoreductase | NADP + Shikimate <=> NADPH + H+ + 3-Dehydroshikimate | c0bf | 1.1.1.25, 1.1.1.282 | - | -

Subsystem: Phenylalanine, tyrosine and tryptophan biosynthesis